One subsystem of Generated by homology with MetaCyc database (JunGeng/Microbiota-D3), a genome-scale metabolic model of Intestinibacter bartlettii DSM 16795: 4 reactions and 4 genes.

reaction | equation | compartment | EC | gene rule | PMID
inosine monophosphate cyclohydrolase;IMP cyclohydrolase | IMP + H2O <-> 5-formamido-1-(5-phospho-D-ribosyl)-imidazole-4-carboxamide | system | 3.5.4.10 | NQ514_RS01785 | -
N5-carboxyaminoimidazole ribonucleotide mutase | N5-carboxyaminoimidazole ribonucleotide -> 5-amino-1-(5-phospho-D-ribosyl)imidazole-4-carboxylate | system | 5.4.99.18 | purE | 8117684
phosphoribosylaminoimidazole-succinocarboxamide synthase;phosphoribosylamidoimidazole-succinocarboxamide synthetase | ATP + L-aspartate + 5-amino-1-(5-phospho-D-ribosyl)imidazole-4-carboxylate -> ADP + 5'-phosphoribosyl-4-(N-succinocarboxamide)-5-aminoimidazole + H+ + phosphate | system | 6.3.2.6 | purC | -
adenylosuccinate lyase;SAICAR lyase;5'-phosphoribosyl-4-(N-succinocarboxamide)-5-aminoimidazole lyase | 5'-phosphoribosyl-4-(N-succinocarboxamide)-5-aminoimidazole <-> 5-amino-1-(5-phospho-D-ribosyl)imidazole-4-carboxamide + fumarate | system | 4.3.2.2 | purB | -

Genes: NQ514_RS01785, purE, purB, purC

Subsystem: inosine-5'-phosphate biosynthesis III